One subsystem of AGORA2 Escherichia coli KTE67, a genome-scale metabolic model of Escherichia coli KTE67, version 2.01: 31 reactions and 39 genes.

- 2 isobutyryl-CoA(4-) + O2 → 2 2-Methylprop-2-enoyl-CoA + 2 H2O in the cytosol. acyl-CoA dehydrogenase (Isobutiryl-CoA) (EC 1.3.8.1), encoded by A1U7_RS17095. MetaNetX MNXR428.
- L-leucine ⇌ (3R)-beta-Leucine in the cytosol. (2S)-alpha-Leucine 2,3-aminomutase, encoded by A1U7_RS07400.
- (R)-2,3-Dihydroxy-3-methylbutanoate → 3-methyl-2-oxobutanoate + H2O in the cytosol. dihydroxy-acid dehydratase (2,3-dihydroxy-3-methylbutanoate) (EC 4.2.1.9), encoded by 1182674.3.184.peg. MetaNetX MNXR68691.
- 3-Carboxy-3-hydroxy-4-methylpentanoate + CoA + H+ ⇌ 3-methyl-2-oxobutanoate + Acetyl-CoA + H2O in the cytosol. 3-methyl-2-oxobutanoate synthase (EC 2.3.3.13, 4.1.3.12), encoded by 1182674.3.933.peg. MetaNetX MNXR3135.
- 2-Oxoglutarate + L-valine ⇌ 3-methyl-2-oxobutanoate + L-glutamate in the cytosol. Valine Transaminase (EC 2.6.1.42, 2.6.1.6), encoded by 1182674.3.183_18.peg. KEGG R01214; MetaNetX MNXR96230.
- Pyruvate + L-valine ⇌ 3-methyl-2-oxobutanoate + L-alanine in the cytosol. Valine-pyruvate aminotransferase, reversible (EC 2.6.1.66), encoded by 1182674.3.4787.peg. MetaNetX MNXR5342.
- 2-Oxoglutarate + L-isoleucine ⇌ 3-methyl-2-oxopentanoate + L-glutamate in the cytosol. Isoleucine Transaminase (EC 2.6.1.42), encoded by 1182674.3.183_18.peg. Rhea 24804; KEGG R02199; MetaNetX MNXR96228.
- 3-methyl-2-oxopentanoate + CoA + NAD+ → 2-methylbutanoyl-CoA(4-) + CO2 + NADH in the cytosol. 2-oxoisovalerate dehydrogenase (acylating; 3-methyl-2-oxopentanoate) (EC 1.2.1.25), no gene assigned. MetaNetX MNXR79602.
- 2 2-methylbutanoyl-CoA(4-) + O2 → 2 2-methylcrotonoyl-CoA(4-) + 2 H2O in the cytosol. (S)-2-methylbutanoyl-CoA:oxygen 2,3-oxidoreductase (EC 1.3.8.1), encoded by A1U7_RS17095. MetaNetX MNXR79601.
- 2-Oxoglutarate + L-leucine ⇌ 4-methyl-2-oxopentanoate + L-glutamate in the cytosol. Leucine Transaminase (EC 2.6.1.42, 2.6.1.6, 2.6.1.67), encoded by 1182674.3.183_18.peg. Rhea 18324; KEGG R01090; MetaNetX MNXR96229.
- 4-methyl-2-oxopentanoate + CoA + NAD+ ⇌ CO2 + Isovaleryl-CoA + NADH in the cytosol. 2-oxoisovalerate dehydrogenase (acylating; 4-methyl-2-oxopentaoate) (EC 1.2.1.25), no gene assigned. MetaNetX MNXR3955.
- 3-hydroxy-2-methylpropanoate + NAD+ → 2-methyl-3-oxopropanoate + H+ + NADH in the cytosol. 3 hydroxyisobutyrate dehydrogenase (EC 1.1.1.31), encoded by A1U7_RS21305 or A1U7_RS06825. MetaNetX MNXR2960.
- D-erythro-3-Methylmalate + NAD+ → 2-Oxobutanoate + CO2 + NADH in the cytosol. (2R,3S)-3-methylmalate:NAD+ oxidoreductase, encoded by 1182674.3.932.peg.
- 2-Oxobutanoate + Hydroxy ethyl Thiamin diphosphate ⇌ (S)-2-Aceto-2-hydroxybutanoate + Thiamine diphosphate in the cytosol. (S)-2-Aceto-2-hydroxybutanoate pyruvate-lyase (carboxylating) (EC 2.2.1.6), encoded by 1182674.3.1140_7.peg or 1182674.3.181_6.peg or 1182674.3.182_7.peg or 1182674.3.936_6.peg or 1182674.3.937_7.peg or 1182674.3.97_7.peg or 1182674.3.98_6.peg. MetaNetX MNXR79679.
- (S)-2-Aceto-2-hydroxybutanoate ⇌ (R)-3-Hydroxy-3-methyl-2-oxopentanoate in the cytosol. (S)-2-Aceto-2-hydroxybutanoate isomerase (EC 1.1.1.86, 5.4.99.3), encoded by (WP_000024951.1 or A1U7_RS21760) or (WP_000024951.1 or A1U7_RS21760). MetaNetX MNXR76597.
- (R)-2,3-Dihydroxy-3-methylpentanoate + NADP+ ⇌ (R)-3-Hydroxy-3-methyl-2-oxopentanoate + H+ + NADPH in the cytosol. (R)-2,3-Dihydroxy-3-methylpentanoate:NADP+ oxidoreductase (EC 1.1.1.86), encoded by (A1U7_RS21760 or WP_000024951.1) or (A1U7_RS21760 or WP_000024951.1). MetaNetX MNXR83171.
- (S)-2-Aceto-2-hydroxybutanoate + H+ + NADPH ⇌ (R)-2,3-Dihydroxy-3-methylpentanoate + NADP+ in the cytosol. ketol-acid reductoisomerase (2-Acetolactate) (EC 1.1.1.86), encoded by 1182674.3.187.peg.
- (R)-2,3-Dihydroxy-3-methylpentanoate → 3-methyl-2-oxopentanoate + H2O in the cytosol. Dihydroxy-acid dehydratase (2,3-dihydroxy-3-methylpentanoate) (EC 4.2.1.9), encoded by 1182674.3.184.peg. MetaNetX MNXR79704.
- H+ + Pyruvate + Thiamine diphosphate → CO2 + Hydroxy ethyl Thiamin diphosphate in the cytosol. pyruvatethiamin diphosphate acetaldehydetransferase (EC 2.2.1.6), encoded by ((A1U7_RS0123080 or A1U7_RS18150 or A1U7_RS22225 or A1U7_RS0123085 or A1U7_RS21785 or WP_001252744.1) and (A1U7_RS22220 or A1U7_RS18155 or A1U7_RS21790)) or A1U7_RS17955 or WP_001315617.1. MetaNetX MNXR73600.
- (S)-2-Acetolactate + Thiamine diphosphate ⇌ Hydroxy ethyl Thiamin diphosphate + Pyruvate in the cytosol. 2-Acetolactate pyruvate-lyase (carboxylating) (EC 2.2.1.6), encoded by 1182674.3.1140_7.peg or 1182674.3.181_6.peg or 1182674.3.182_7.peg or 1182674.3.936_6.peg or 1182674.3.937_7.peg or 1182674.3.97_7.peg or 1182674.3.98_6.peg. MetaNetX MNXR70454.
- H+ + 2 Pyruvate → (S)-2-Acetolactate + CO2 in the cytosol. acetolactate synthase (EC 2.2.1.6), encoded by WP_001315617.1. MetaNetX MNXR68259.
- (S)-2-Acetolactate ⇌ 2-Oxo-3-hydroxyisovalerate in the cytosol. (S)-2-Acetolactate isomerase (EC 5.4.99.3, 1.1.1.86), encoded by 1182674.3.187.peg. MetaNetX MNXR74397.
- (R)-2,3-Dihydroxy-3-methylbutanoate + NADP+ ⇌ 2-Oxo-3-hydroxyisovalerate + H+ + NADPH in the cytosol. ketol-acid reductoisomerase (2,3-dihydroxy-3-methylbutanoate) (EC 1.1.1.86), encoded by 1182674.3.187.peg. MetaNetX MNXR74267.
- (R)-2,3-Dihydroxy-3-methylbutanoate + NADP+ ⇌ (S)-2-Acetolactate + H+ + NADPH in the cytosol. ketol-acid reductoisomerase (2,3-dihydroxy-3-methylbutanoate) (EC 1.1.1.86), encoded by 1182674.3.187.peg. MetaNetX MNXR69294.
- S-Acetyldihydrolipoamide + Thiamine diphosphate → Hydroxy ethyl Thiamin diphosphate + lipoamide in the cytosol. Lipoamide synthase (EC 1.2.4.1), encoded by A1U7_RS17955. MetaNetX MNXR79609.
- 3-Carboxy-2-hydroxy-4-methylpentanoate + NAD+ ⇌ 3-Carboxy-4-methyl-2-oxopentanoate + H+ + NADH in the cytosol. 3-isopropylmalate dehydrogenase (EC 1.1.1.85), encoded by 1182674.3.932.peg. MetaNetX MNXR3132.
- 3-Carboxy-4-methyl-2-oxopentanoate + H+ → 4-methyl-2-oxopentanoate + CO2 in the cytosol. 2-Oxo-4-methyl-3-carboxypentanoate decarboxylation (EC 1.1.1.85), no gene assigned. MetaNetX MNXR3962.
- 3-Carboxy-2-hydroxy-4-methylpentanoate ⇌ 2-Isopropylmaleate + H2O in the cytosol. 3-isopropylmalate dehydratase (EC 4.2.1.33), encoded by 1182674.3.930_16.peg or 1182674.3.931_15.peg. MetaNetX MNXR3134.
- 2-Isopropylmaleate + H2O ⇌ 3-Carboxy-3-hydroxy-4-methylpentanoate in the cytosol. 2-isopropylmalate hydratase (EC 4.2.1.33), encoded by 1182674.3.930_16.peg or 1182674.3.931_15.peg. MetaNetX MNXR3133.
- 2-methylacetoacetyl-CoA(4-) + CoA → Acetyl-CoA + Propanoyl-CoA in the cytosol. 2-Methylacetyl-CoA thiolase (EC 2.3.1.16), encoded by WP_000531944.1 or A1U7_RS07600 or WP_000438745.1 or A1U7_RS21310 or A1U7_RS06820. MetaNetX MNXR342.
- L-erythro-3-Methylmalyl-CoA ⇌ H2O + H+ + Mesaconyl-CoA in the cytosol. (2R,3S)-2-methylmalyl-CoA hydro-lyase (2-methylfumaryl-CoA-forming), encoded by A1U7_RS06825 or WP_001059069.1 or A1U7_RS21305 or WP_001560359.1.

Subsystem: Valine, leucine, and isoleucine metabolism